Nitrogen cycle - Ruminiclostridium cellulolyticum
KEGG pathway cce01310
Organism: Ruminiclostridium cellulolyticum (Prokaryotes > Bacteria > Clostridia > Ruminiclostridium)
Derived from the reference map by orthology, which does not show that the pathway is active here.
Class: Pathway map

Reactions
Nitrogen => Ammonia. 16 ATP + Nitrogen + 8 Reduced ferredoxin + 8 H+ + 16 H2O <=> 16 Orthophosphate + 16 ADP + 8 Oxidized ferredoxin + 2 Ammonia + Hydrogen (R05185, EC 1.18.6.1). Catalysed by nitrogenase iron protein NifH: Ccel_1616.
